Lactobacillus rhamnosus strain Lrh46 (Tjmoutinho/Lactobacillus): Cysteine and methionine metabolism
Organism: Lacticaseibacillus rhamnosus
9 reactions and 12 genes.
The model file names no subsystems; reactions are grouped by the subsystem or pathway that their identifiers have in BiGG, VMH, KEGG or MetaCyc, so a group may be only a fragment of its pathway.

- H2O + 5-Methylthioadenosine <-> Adenine + 5-Methylthio-D-ribose in the cytosol. Methylthioadenosine methylthioribohydrolase (EC 3.2.2.16, 3.2.2.9), encoded by 47715_._281_._peg_._1193 and 47715_._281_._peg_._1193.
- H2O + S-Adenosyl-homocysteine <-> Adenine + S-Ribosylhomocysteine in the cytosol. S-Adenosyl-L-homocysteine homocysteinylribohydrolase (EC 3.2.2.9), encoded by 47715_._281_._peg_._1193 and 47715_._281_._peg_._1193.
- Homocysteine + 5-Methyltetrahydropteroyltri-L-glutamate <-> L-Methionine + Tetrahydropteroyltri-L-glutamate in the cytosol. 5-Methyltetrahydropteroyltri-L-glutamate:L-homocysteine S-methyltransferase (EC 2.1.1.14), encoded by 47715_._281_._peg_._2674.
- H2O + ATP + L-Methionine -> Phosphate + PPi + S-Adenosyl-L-methionine + H+ in the cytosol. ATP:L-methionine S-adenosyltransferase (EC 2.5.1.6), encoded by 47715_._281_._peg_._2400.
- L-Glutamate + 4-methylthio 2-oxobutyrate <-> 2-Oxoglutarate + L-Methionine in the cytosol. 2-keto-4-methylthiobutyrate transamination (EC 2.6.1.5, 2.6.1.57), encoded by 47715_._281_._peg_._3128.
- NAD + 3-Mercaptolactate <-> NADH + H+ + Mercaptopyruvate in the cytosol. 3-Mercaptolactate:NAD+ oxidoreductase (EC 1.1.1.27), encoded by 47715_._281_._peg_._1167 or 47715_._281_._peg_._2663 or 47715_._281_._peg_._2692 or 47715_._281_._peg_._2760.
- Succinyl-CoA + L-Homoserine -> CoA + O-Succinyl-L-homoserine in the cytosol. Succinyl-CoA:L-homoserine O-succinyltransferase (EC 2.3.1.46), encoded by 47715_._281_._peg_._851.
- H2S + O-Acetyl-L-serine -> Acetate + L-Cysteine in the cytosol. O3-acetyl-L-serine:hydrogen-sulfide 2-amino-2-carboxyethyltransferase (EC 2.5.1.47, 2.5.1.65), encoded by 47715_._281_._peg_._850.
- H2O + L-Cysteine -> NH3 + Pyruvate + H+ + H2S in the cytosol. L-Cysteine hydrogen-sulfide-lyase (deaminating; pyruvate-forming) (EC 4.1.99.1, 4.4.1.1, 4.4.1.28), encoded by 47715_._281_._peg_._847 or 47715_._281_._peg_._2384.

Genes: 47715_._281_._peg_._1193, 47715_._281_._peg_._850, 47715_._281_._peg_._2674, 47715_._281_._peg_._847, 47715_._281_._peg_._2384, 47715_._281_._peg_._2400, 47715_._281_._peg_._1167, 47715_._281_._peg_._2663, 47715_._281_._peg_._2692, 47715_._281_._peg_._2760, 47715_._281_._peg_._3128, 47715_._281_._peg_._851